One subsystem of AGORA2 Helicobacter pylori GAM83T, a genome-scale metabolic model of Helicobacter pylori GAM83T, version 2.01: 18 reactions and 3 genes.
Reactions are grouped by the subsystem they have in other AGORA2 strains.

- L-alanyl-L-aspartate + H2O <=> L-alanine + L-aspartate in the cytoplasm. Hydrolysis of L-alanyl-L-aspartate (EC 3.4.11.23), encoded by HMPREF1428_RS07410 or WP_001964838.1 or HMPREF1428_RS03200.
- L-alanyl-L-glutamine + H2O <=> L-alanine + L-glutamine in the cytoplasm. Hydrolysis of L-alanyl-L-glutamine (EC 3.4.11.23), encoded by HMPREF1428_RS07410 or WP_001964838.1 or HMPREF1428_RS03200.
- L-alanyl-L-glutamate + H2O <=> L-alanine + L-glutamate in the cytoplasm. Hydrolysis of L-alanyl-L-glutamate (EC 3.4.11.23), encoded by HMPREF1428_RS07410 or WP_001964838.1 or HMPREF1428_RS03200.
- L-alanylglycine + H2O <=> L-alanine + Glycine in the cytoplasm. Hydrolysis of L-alanylglycine (EC 3.4.11.23), encoded by HMPREF1428_RS07410 or WP_001964838.1 or HMPREF1428_RS03200.
- L-alanyl-L-histidine + H2O <=> L-alanine + L-histidine in the cytoplasm. Hydrolysis of L-alanyl-L-histidine (EC 3.4.11.23), encoded by HMPREF1428_RS07410 or WP_001964838.1 or HMPREF1428_RS03200.
- L-alanyl-L-leucine + H2O <=> L-alanine + L-leucine in the cytoplasm. Hydrolysis of L-alanyl-L-leucine (EC 3.4.11.23), encoded by WP_001964838.1 or HMPREF1428_RS07410 or HMPREF1428_RS03200.
- L-alanyl-L-threonine + H2O <=> L-alanine + L-threonine in the cytoplasm. Hydrolysis of L-alanyl-L-threonine (EC 3.4.11.23), encoded by HMPREF1428_RS07410 or WP_001964838.1 or HMPREF1428_RS03200.
- H2O + L-methionyl-L-alanine <=> L-alanine + L-methionine in the cytoplasm. Hydrolysis of L-methionyl-L-alanine (EC 3.4.11.23), encoded by HMPREF1428_RS07410 or WP_001964838.1 or HMPREF1428_RS03200.
- Glycyl-L-methionine + H2O <=> Glycine + L-methionine in the cytoplasm. Hydrolysis of Glycyl-L-methionine (EC 3.4.11.23), encoded by HMPREF1428_RS07410 or WP_001964838.1 or HMPREF1428_RS03200.
- Glycyl-L-asparagine + H2O <=> L-asparagine + Glycine in the cytoplasm. Hydrolysis of Glycyl-L-asparagine (EC 3.4.11.23), encoded by HMPREF1428_RS07410 or WP_001964838.1 or HMPREF1428_RS03200.
- Glycyl-L-aspartate + H2O <=> L-aspartate + Glycine in the cytoplasm. Hydrolysis of Glycyl-L-aspartate (EC 3.4.11.23), encoded by HMPREF1428_RS07410 or WP_001964838.1 or HMPREF1428_RS03200.
- Glycyl-L-glutamine + H2O <=> L-glutamine + Glycine in the cytoplasm. Hydrolysis of Glycyl-L-glutamine (EC 3.4.11.23), encoded by HMPREF1428_RS07410 or WP_001964838.1 or HMPREF1428_RS03200.
- Glycyl-L-glutamate + H2O <=> L-glutamate + Glycine in the cytoplasm. Hydrolysis of Glycyl-L-glutamate (EC 3.4.11.23), encoded by HMPREF1428_RS07410 or WP_001964838.1 or HMPREF1428_RS03200.
- Glycylleucine + H2O <=> Glycine + L-leucine in the cytoplasm. Hydrolysis of Glycylleucine (EC 3.4.11.2), encoded by HMPREF1428_RS07410 or WP_001964838.1 or HMPREF1428_RS03200.
- Glycylphenylalanine + H2O <=> Glycine + L-phenylalanine in the cytoplasm. Hydrolysis of Glycylphenylalanine (EC 3.4.11.2), encoded by HMPREF1428_RS07410 or WP_001964838.1 or HMPREF1428_RS03200.
- Glycylproline + H2O <=> Glycine + L-proline in the cytoplasm. Hydrolysis of Prolylglycine (EC 3.4.13.18), encoded by WP_001964838.1 or HMPREF1428_RS07410 or HMPREF1428_RS03200.
- Glycyl-L-tyrosine + H2O <=> Glycine + L-tyrosine in the cytoplasm. Hydrolysis of Glycyl-L-tyrosine (EC 3.4.11.23), encoded by HMPREF1428_RS07410 or WP_001964838.1 or HMPREF1428_RS03200.
- Gly-Cys + H2O => L-cysteine + Glycine in the cytoplasm. Gly-Cys aminopeptidase, encoded by HMPREF1428_RS07410 or WP_001964838.1 or HMPREF1428_RS03200.

Genes: HMPREF1428_RS07410, WP_001964838.1, HMPREF1428_RS03200

Subsystem: Peptide metabolism